EMBL GEMs Clostridium cadaveris AGR2141: Transport, Outer Membrane
Organism: Clostridium cadaveris AGR2141
11 reactions and 1 gene.
The model file names no subsystems; reactions are grouped by the subsystem or pathway that their identifiers have in BiGG, VMH, KEGG or MetaCyc, so a group may be only a fragment of its pathway.

- 2-Oxobutanoate [extracellular space] <=> 2-Oxobutanoate [periplasm]. 2-oxobutanoate transport via diffusion (extracellular to periplasm), encoded by WP_027639886.1.
- 3-Methylbutanoic acid [extracellular space] <=> 3-Methylbutanoic acid [periplasm]. 3-methylbutanoic acid transport via diffusion (extracellular to periplasm), encoded by WP_027639886.1.
- 4-Hydroxybenzaldehyde [extracellular space] <=> 4-Hydroxybenzaldehyde [periplasm]. 4-hydroxybenzaldehyde transport via diffusion (extracellular to periplasm), encoded by WP_027639886.1.
- 4-Hydroxybenzoate [extracellular space] <=> 4-Hydroxybenzoate [periplasm]. 4-Hydroxybenzoate transport (extracellular), encoded by WP_027639886.1.
- Arsenate [extracellular space] <=> Arsenate [periplasm]. Arsenate transporter (extracellular to periplasm), encoded by WP_027639886.1.
- Benzaldehyde [periplasm] <=> Benzaldehyde [extracellular space]. Benzaldehyde transport via diffusion (Extra-organism to periplasm), encoded by WP_027639886.1.
- Fe-enterobactin [extracellular space] + H+ [periplasm] => H+ [cytosol] + Fe-enterobactin [periplasm]. Fe-enterobactin transport via ton system (extracellular), no gene assigned.
- Guanine [extracellular space] <=> Guanine [periplasm]. Guanine transport via diffusion (extracellular to periplasm), encoded by WP_027639886.1.
- Protoheme [periplasm] => Protoheme [extracellular space]. Protoheme transport irreversible out via diffusion (periplasm to extracellular), no gene assigned.
- H+ [periplasm] + Salmochelin-S4-Fe-III [extracellular space] => H+ [cytosol] + Salmochelin-S4-Fe-III [periplasm]. Salmochelin S4 Fe III transport via ton system extracellular, no gene assigned.
- Toluene [extracellular space] <=> Toluene [periplasm]. Toluene  outer membrane porin transport, encoded by WP_027639886.1.